One subsystem of reduced_model_S15 (LewisLabUCSD/iCHO3K), a genome-scale metabolic model of an organism or community that the file does not name: 33 reactions and 31 genes.

reaction | equation | compartment | EC | gene rule | PMID
5-dehydro-D-gluconate reductase | NADP+ + d-gluconate ⇌ H+ + NADPH + 5-dehydro-d-gluconate | cytosol | 1.1.1, 1.1.1.69 | - | -
GapFill-R01738 | NAD+ + d-gluconate ⇌ H+ + NADH + 5-dehydro-d-gluconate | cytosol | - | Akr1b1 or Akr1b8 | -
arabinose reductase | H+ + NADPH + l-arabinose → NADP+ + l arabinitol c5h12o5 | cytosol | 1.1.1.2, 1.1.1.21 | Akr1b8 or Akr1b1 or LOC100757262 or LOC100758120 | -
L-arabinitol 4-dehydrogenase | NAD+ + l arabinitol c5h12o5 ⇌ H+ + NADH + l-xylulose | cytosol | 1.1.1.12 | - | -
xylulose reductase | H+ + NADPH + l-xylulose ⇌ NADP+ + xylitol c5h12o5 | cytosol | 1.1.1.10 | Dcxr | -
Xylitol:NADP+ Oxidoreductase | H+ + NADPH + aldehydo-d-xylose ⇌ NADP+ + xylitol c5h12o5 | cytosol | - | Akr1b1 or Akr1b8 or LOC100757262 or LOC100758120 | -
xylitol dehydrogenase (D-xyulose-forming) | NAD+ + xylitol c5h12o5 ⇌ H+ + NADH + d-xylulose | cytosol | - | - | -
Gluconokinase | atp c10h12n5o13p3 [cytosol] + d-gluconate [cytosol] ⇌ H+ [cytosol] + adp c10h12n5o10p2 [cytosol] + 6-phospho-d-gluconate [endoplasmic reticulum] | several | - | Idnk or LOC103158792 | -
phosphogluconate dehydrogenase, endoplasmic reticulum | 6-phospho-d-gluconate + NADP+ → co2 + NADPH + d-ribulose 5-phosphate(2-) | endoplasmic reticulum | 1.1.1.351, 1.1.1.44 | Pgd | -
D-Ribose-5-phosphate ketol-isomerase Pentose phosphate pathway EC:5.3.1.6 | alpha-d-ribose 5-phosphate ⇌ d-ribulose 5-phosphate(2-) | endoplasmic reticulum | 5.3.1.6 | LOC100763768 or Rpia or LOC100774704 | -
glucose-6-phosphate dehydrogenase, endoplasmic reticulum | d-glucose 6-phosphate + NAD+ ⇌ H+ + 6-phospho-d-glucono-1,5-lactone + NADH | endoplasmic reticulum | - | H6pd or G6pd | -
glucose 6-phosphate dehydrogenase, endoplasmic reticulum | d-glucose 6-phosphate + NADP+ ⇌ H+ + 6-phospho-d-glucono-1,5-lactone + NADPH | endoplasmic reticulum | - | H6pd or G6pd | -
6-phosphogluconolactonase, endoplasmic reticulum | h2o + 6-phospho-d-glucono-1,5-lactone → H+ + 6-phospho-d-gluconate | endoplasmic reticulum | 3.1.1.31 | H6pd | -
Glucose 6-Phosphate Dehydrogenase | 3 NADP+ + 3 d-glucose 6-phosphate → 3 H+ + 3 NADPH + 3 6-phospho-d-glucono-1,5-lactone | cytosol | 1.1.1.363, 1.1.1.49 | G6pd | -
6-phosphogluconolactonase | h2o + 6-phospho-d-glucono-1,5-lactone → H+ + 6-phospho-d-gluconate | cytosol | 3.1.1.31 | Pgls | -
GAUGE-R10221 | NAD+ + 6-phospho-d-gluconate ⇌ NADH + co2 + d-ribulose 5-phosphate(2-) | cytosol | - | Pgd | -
ribulose 5-phosphate 3-epimerase | d-ribulose 5-phosphate(2-) ⇌ d-xylulose 5-phosphate(2-) | cytosol | 5.1.3.1 | Rpe | -
transketolase | alpha-d-ribose 5-phosphate + d-xylulose 5-phosphate(2-) ⇌ glyceraldehyde 3-phosphate + sedoheptulose 7-phosphate | cytosol | 2.2.1.1 | Tktl1 or Tkt or Tktl2 | -
transaldolase | glyceraldehyde 3-phosphate + sedoheptulose 7-phosphate ⇌ d-fructose 6-phosphate + d-erythrose 4-phosphate | cytosol | 2.2.1.2 | Taldo1 or LOC100773203 | -
transketolase | d-xylulose 5-phosphate(2-) + d-erythrose 4-phosphate ⇌ d-fructose 6-phosphate + glyceraldehyde 3-phosphate | cytosol | 2.2.1.1 | Tktl1 or Tkt or Tktl2 | -
ribose-5-phosphate isomerase | alpha-d-ribose 5-phosphate ⇌ d-ribulose 5-phosphate(2-) | cytosol | 5.3.1.6 | LOC100763768 or Rpia or LOC100774704 | -
phosphogluconate dehydrogenase | NADP+ + 6-phospho-d-gluconate → co2 + NADPH + d-ribulose 5-phosphate(2-) | cytosol | 1.1.1.351, 1.1.1.44 | Pgd | -
L-gulonate 3-dehydrogenase | NAD+ + l-gulonate ⇌ H+ + NADH + 3-dehydro-l-gulonate | cytosol | 1.1.1.45 | Cryl1 | -
dehydro-L-gulonate decarboxylase | H+ + 3-dehydro-l-gulonate → co2 + l-xylulose | cytosol | 4.1.1.34 | - | -
phosphopentomutase | alpha-d-ribose 1-phosphate ⇌ alpha-d-ribose 5-phosphate | cytosol | 5.4.2, 5.4.2.2, 5.4.2.7 | Pgm1 or Pgm2 | -
phosphoribosylpyrophosphate synthetase | atp c10h12n5o13p3 + alpha-d-ribose 5-phosphate ⇌ amp c10h12n5o7p + H+ + 5-phospho-alpha-d-ribose 1-diphosphate | cytosol | 2.7.6.1 | Prps2 or LOC100759137 or Prps1 or LOC100762070 | -
2-Deoxy-D-ribose 1-phosphate 1,5-phosphomutase Pentose phosphate pathway EC:5.4.2.7 | 2-deoxy-d-ribose 1-phosphate ⇌ 2-deoxy-d-ribose 5-phosphate | cytosol | - | Pgm2 | -
deoxyribose-phosphate aldolase | 2-deoxy-d-ribose 5-phosphate → acetaldehyde + glyceraldehyde 3-phosphate | cytosol | 4.1.2.4 | Dera | -
Ribitol:NAD+ 2-oxidoreductase Pentose and glucuronate interconversions EC:1.1.1.56 | H+ + NADH + d-ribose ⇌ NAD+ + ribitol | cytosol | 1.1.1.21 | - | -
GapFill-R01895 | NAD+ + ribitol ⇌ H+ + NADH + d-ribulose | cytosol | - | Sord | -
D-ribulokinase | atp c10h12n5o13p3 + d-ribulose → H+ + adp c10h12n5o10p2 + d-ribulose 5-phosphate(2-) | cytosol | - | Fggy | -
ribokinase | atp c10h12n5o13p3 + d-ribose → H+ + adp c10h12n5o10p2 + alpha-d-ribose 5-phosphate | cytosol | 2.7.1.15 | Rbks | -
Gluconokinase | atp c10h12n5o13p3 + d-gluconate → H+ + adp c10h12n5o10p2 + 6-phospho-d-gluconate | cytosol | - | Idnk or LOC103158792 | -

Genes: Akr1b8, Akr1b1, LOC100757262, LOC100758120, Idnk, LOC103158792, Dera, H6pd, G6pd, Sord, Pgd, Cryl1, Pgls, Pgm1, Pgm2, Prps2, LOC100759137, Prps1, LOC100762070, LOC100763768, Rpia, LOC100774704, Rbks, Fggy, Rpe, Taldo1, LOC100773203, Tktl1, Tkt, Tktl2, Dcxr

Subsystem: PENTOSE PHOSPHATE PATHWAY